A KEGG organism pathway
Organism: Xanthomonas oryzae pv. oryzae KACC 10331 (Prokaryotes > Bacteria > other Gammaproteobacteria > Xanthomonas)
Projected from a reference pathway through KEGG orthologs, so not all of it need apply to this organism.

Reaction sequence 1 (genes listed for only part of it)
(1) Pyruvate => (R)-2-Methylmalate. Reaction R07399. No gene is listed for this step.
(2) (R)-2-Methylmalate <=> 2-Methylmaleate. (R)-2-Methylmalate <=> 2-Methylmaleate + H2O (R03896, EC 4.2.1.35). Catalysed by 3-isopropylmalate/(R)-2-methylmalate dehydratase large subunit: leuC (XOO0936); 3-isopropylmalate/(R)-2-methylmalate dehydratase small subunit: leuD (XOO0937).
(3) 2-Methylmaleate <=> D-erythro-3-Methylmalate. 2-Methylmaleate + H2O <=> D-erythro-3-Methylmalate (R03898, EC 4.2.1.35). Catalysed by 3-isopropylmalate/(R)-2-methylmalate dehydratase large subunit: leuC; 3-isopropylmalate/(R)-2-methylmalate dehydratase small subunit: leuD.
(4) D-erythro-3-Methylmalate <=> 2-Oxobutanoate. 2-Oxobutanoate + CO2 + NADH + H+ <=> D-erythro-3-Methylmalate + NAD+ (R00994, EC 1.1.1.85). Catalysed by 3-isopropylmalate dehydrogenase: leuB (XOO0940).

Further reactions
- Pyruvate => Parapyruvate. Parapyruvate <=> 2 Pyruvate (R00008, EC 4.1.3.17). Catalysed by 4-hydroxy-4-methyl-2-oxoglutarate aldolase: MenG (XOO4565).
- Pyruvate => (S)-2-Acetolactate. (S)-2-Acetolactate + CO2 <=> 2 Pyruvate (R00226, EC 2.2.1.6). Catalysed by acetolactate synthase I/II/III large subunit: ilvG (XOO0945); acetolactate synthase II small subunit: ilvM (XOO0944).
- Itaconate <=> Itaconyl-CoA. ATP + Itaconate + CoA <=> ADP + Orthophosphate + Itaconyl-CoA (R02404, EC 6.2.1.5). Catalysed by succinyl-CoA synthetase alpha subunit: sucD (XOO1594); succinyl-CoA synthetase beta subunit: sucC (XOO1593).

This pathway is C5-Branched dibasic acid metabolism - Xanthomonas oryzae pv. oryzae KACC 10331.
KEGG pathway xoo00660
Class: Metabolism > Carbohydrate metabolism
